pyruvate decarboxylation to acetyl CoA in an organism that the file does not name
Subsystem of Halo_GEM_v2 (Halo-GEM), a genome-scale metabolic model of an organism that the file does not name. It holds 3 reactions and 6 genes.

- NAD+ + Pyruvate-dehydrogenase-dihydrolipoate -> NADH + H+ + Pyruvate-dehydrogenase-lipoate in the cytosol. lipoate acetyltransferase N6-(dihydrolipoyl)lysine:NAD+ oxidoreductase;dihydrolipoyl dehydrogenase;dihydrolipoamide dehydrogenase (EC 1.8.1.4), encoded by TD01GL001060 or TD01GL000554.
- H+ + Pyruvate + Pyruvate-dehydrogenase-lipoate -> CO2 + Pyruvate-dehydrogenase-acetylDHlipoyl in the cytosol. pyruvate:[dihydrolipoyllysine-residue acetyltransferase]-lipoyllysine 2-oxidoreductase;pyruvate dehydrogenase;pyruvate dehydrogenase (lipoamide) (EC 1.2.4.1), encoded by TD01GL003063 or TD01GL001381. KEGG R01699.
- CoA + Pyruvate-dehydrogenase-acetylDHlipoyl -> Acetyl-CoA + Pyruvate-dehydrogenase-dihydrolipoate in the cytosol. dihydrolipoamide acetyltransferase;dihydrolipoyllysine-residue acetyltransferase;lipoate acetyltransferase (EC 2.3.1.12), encoded by TD01GL003062 or TD01GL001380. KEGG R02569.

Genes: TD01GL001060, TD01GL000554, TD01GL003062, TD01GL001380, TD01GL003063, TD01GL001381